allantoin degradation IV (anaerobic) in an organism or community that the file does not name
Subsystem of bin_169 (David-Lee86/min-com-choc), a genome-scale metabolic model of an organism or community that the file does not name. It holds 5 reactions and 2 genes.

- (S)-ureidoglycolate + NAD+ => N-carbamoyl-2-oxoglycine + NADH + H+ in the cytosol. (S)-Ureidoglycolate:NAD+ oxidoreductase, encoded by (bin_169_contig69_81232_81573_+) or (bin_169_contig69_81570_81740_+).
- phosphate + N-carbamoyl-2-oxoglycine => oxamate + carbamoyl phosphate in the cytosol. Carbamoyl-phosphate:oxamate carbamoyltransferase, no gene assigned.
- carbamate + ATP <=> carbamoyl phosphate + ADP in the cytosol. ATP:carbamate phosphotransferase, no gene assigned.
- carbamate + 2 H+ => CO2 + ammonium in the cytosol. cyanase, no gene assigned.
- (S)-ureidoglycolate + NAD(P)+ => N-carbamoyl-2-oxoglycine + NAD(P)H + H+ in the cytosol. ureidoglycolate dehydrogenase, encoded by bin_169_contig69_81232_81573_+.